Oxidative Phosphorylation in Escherichia coli str. K-12 substr. MG1655
Subsystem of phe_o2 (SBRG/MetPath), a genome-scale metabolic model of Escherichia coli str. K-12 substr. MG1655. It holds 52 reactions and 99 genes.

1. ATP synthase (four protons for one ATP) (periplasm), EC 3.6.3.14
   ADP [cytosol] + Phosphate [cytosol] + 4 H+ [periplasm] <-> ATP [cytosol] + 3 H+ [cytosol] + H2O [cytosol]
   Genes: ((atpF [b3736] and atpE [b3737] and atpB [b3738]) and (atpC [b3731] and atpD [b3732] and atpG [b3733] and atpA [b3734] and atpH [b3735]) and atpI [b3739]) or ((atpF [b3736] and atpE [b3737] and atpB [b3738]) and (atpC [b3731] and atpD [b3732] and atpG [b3733] and atpA [b3734] and atpH [b3735]))

2. Gamma-butyrobetainyl-CoA: carnitine CoA transferase, EC 2.8.3.21
   Gamma-butyrobetainyl-CoA + L-Carnitine <-> L-Carnitinyl-CoA + Gamma-butyrobetaine  (cytosol)
   Genes: caiB [b0038]

3. Carnitine-CoA racemase, EC 5.1.1
   L-Carnitinyl-CoA <-> D-carnitinyl-CoA  (cytosol)
   Genes: caiD [b0036]

4. Crotonobetainyl-CoA: carnitine CoA transferase, EC 2.8.3.21
   L-Carnitine + Crotonobetainyl-CoA <-> L-Carnitinyl-CoA + Crotonobetaine  (cytosol)
   Genes: caiB [b0038]

5. Carnityl-CoA dehydratse, EC 4.2.1.149
   L-Carnitinyl-CoA <-> Crotonobetainyl-CoA + H2O  (cytosol)
   Genes: caiD [b0036]

6. Crotonobetaine-CoA Ligase
   ATP + CoA + Crotonobetaine -> ADP + Crotonobetainyl-CoA + Phosphate  (cytosol)
   Genes: caiC [b0037]

7. Carnitine-CoA Ligase
   ATP + CoA + L-Carnitine -> ADP + L-Carnitinyl-CoA + Phosphate  (cytosol)
   Genes: caiC [b0037]

8. D-Carnitine-CoA Ligase
   ATP + CoA + D-Carnitine -> ADP + D-carnitinyl-CoA + Phosphate  (cytosol)
   Genes: caiC [b0037]

9. Cytochrome oxidase bd (ubiquinol-8: 2 protons) (periplasm)
   2 H+ [cytosol] + 0.5 O2 [cytosol] + Ubiquinol-8 [cytosol] -> H2O [cytosol] + Ubiquinone-8 [cytosol] + 2 H+ [periplasm]
   Genes: (appC [b0978] and appB [b0979]) or (cydA [b0733] and cydB [b0734])

10. Cytochrome oxidase bo3 (ubiquinol-8: 4 protons) (periplasm)
   4 H+ [cytosol] + 0.5 O2 [cytosol] + Ubiquinol-8 [cytosol] -> H2O [cytosol] + Ubiquinone-8 [cytosol] + 4 H+ [periplasm]
   Genes: cyoD [b0429] and cyoC [b0430] and cyoB [b0431] and cyoA [b0432]

11. Formate dehydrogenase (quinone-8) (periplasm)
   2 H+ [cytosol] + Ubiquinone-8 [cytosol] + Formate [periplasm] -> Ubiquinol-8 [cytosol] + CO2 [periplasm] + H+ [periplasm]
   Genes: (fdoI [b3892] and fdoH [b3893] and fdoG [b3894]) or (fdnG [b1474] and fdnH [b1475] and fdnI [b1476])

12. Glycerol-3-phosphate dehydrogenase (ubiquinone-8)
   Glycerol 3-phosphate + Ubiquinone-8 -> Dihydroxyacetone phosphate + Ubiquinol-8  (cytosol)
   Genes: (glpA [b2241] and glpB [b2242] and glpC [b2243]) or glpD [b3426]

13. Glucose dehydrogenase (ubiquinone-8 as acceptor) (periplasm)
   Ubiquinone-8 [cytosol] + D-Glucose [periplasm] + H2O [periplasm] -> Ubiquinol-8 [cytosol] + D-Gluconate [periplasm] + H+ [periplasm]
   Genes: gcd [b0124] or yliI [b0837]

14. Hydrogenase (ubiquinone-8: 2 protons) (periplasm)
   2 H+ [cytosol] + H2 [cytosol] + Ubiquinone-8 [cytosol] -> Ubiquinol-8 [cytosol] + 2 H+ [periplasm]
   Genes: (hyaA [b0972] and hyaB [b0973] and hyaC [b0974]) or (hybC [b2994] and hybB [b2995] and hybA [b2996] and hybO [b2997]) or (hycG [b2719] and hycF [b2720] and hycE [b2721] and hycD [b2722] and hycC [b2723] and hycB [b2724])

15. L-Lactate dehydrogenase (ubiquinone), EC 1.1.2.3
   L-Lactate + Ubiquinone-8 -> Pyruvate + Ubiquinol-8  (cytosol)
   Genes: lldD [b3605] or (ykgE [b0306] and ykgF [b0307] and ykgG [b0308])

16. Pyruvate oxidase
   H2O + Pyruvate + Ubiquinone-8 -> Acetate + CO2 + Ubiquinol-8  (cytosol)
   Genes: poxB [b0871]

17. D-lactate dehydrogenase
   D-Lactate + Ubiquinone-8 -> Pyruvate + Ubiquinol-8  (cytosol)
   Genes: dld [b2133]

18. NADH dehydrogenase (ubiquinone-8 & 3 protons) (periplasm), EC 1.6.5.3
   4 H+ [cytosol] + NADH [cytosol] + Ubiquinone-8 [cytosol] -> NAD+ [cytosol] + Ubiquinol-8 [cytosol] + 3 H+ [periplasm]
   Genes: nuoN [b2276] and nuoM [b2277] and nuoL [b2278] and nuoK [b2279] and nuoJ [b2280] and nuoI [b2281] and nuoH [b2282] and nuoG [b2283] and nuoF [b2284] and nuoE [b2285] and nuoC [b2286] and nuoB [b2287] and nuoA [b2288]

19. NADH dehydrogenase (ubiquinone-8 )
   H+ + NADH + Ubiquinone-8 -> NAD+ + Ubiquinol-8  (cytosol)
   Genes: ndh [b1109]

20. NADPH Quinone Reductase (Ubiquinone-8)
   H+ + NADPH + Ubiquinone-8 -> NADP+ + Ubiquinol-8  (cytosol)
   Genes: mdaB [b3028]

21. NAD transhydrogenase, EC 1.6.1.1, 1.6.1.2, 1.6.1.3
   NAD+ + NADPH -> NADH + NADP+  (cytosol)
   Genes: sthA [b3962] or (pntB [b1602] and pntA [b1603])

22. Nitrate reductase (Ubiquinol-8) (periplasm)
   2 H+ [cytosol] + Nitrate [cytosol] + Ubiquinol-8 [cytosol] -> H2O [cytosol] + Nitrite [cytosol] + Ubiquinone-8 [cytosol] + 2 H+ [periplasm]
   Genes: (narV [b1465] and narW [b1466] and narY [b1467] and narZ [b1468]) or (narG [b1224] and narH [b1225] and narJ [b1226] and narI [b1227])

23. Nitrite Reductase (NADH), EC 1.7.1.15, 1.7.1.4
   5 H+ + 3 NADH + Nitrite -> 2 H2O + 3 NAD+ + Ammonium  (cytosol)
   Genes: nirB [b3365] and nirD [b3366]

24. Polyphosphate kinase
   ATP + Diphosphate <-> ADP + Inorganic triphosphate  (cytosol)
   Genes: ppk [b2501]

25. Polyphosphate kinase
   ATP + Phosphate <-> ADP + Diphosphate  (cytosol)
   Genes: ppk [b2501]

26. Quinol monooxygenase (Ubiquinol-8)
   2 O2 + Ubiquinol-8 -> 2 H+ + 2 Superoxide anion + Ubiquinone-8  (cytosol)
   Genes: ygiN [b3029]

27. Succinate dehydrogenase (irreversible)
   Ubiquinone-8 + Succinate -> Fumarate + Ubiquinol-8  (cytosol)
   Genes: sdhC [b0721] and sdhD [b0722] and sdhA [b0723] and sdhB [b0724]

28. NAD(P) transhydrogenase (periplasm), EC 1.6.1.1
   NADH [cytosol] + NADP+ [cytosol] + 2 H+ [periplasm] -> 2 H+ [cytosol] + NAD+ [cytosol] + NADPH [cytosol]
   Genes: pntB [b1602] and pntA [b1603]

29. Thioredoxin reductase (NADPH), EC 1.6.4.5, 1.8.1.9
   H+ + NADPH + Oxidized thioredoxin -> NADP+ + Reduced thioredoxin  (cytosol)
   Genes: (trxA [b3781] and trxB [b0888]) or (trxB [b0888] and trxC [b2582])

30. Cytochrome oxidase bd (menaquinol-8: 2 protons) (periplasm)
   2 H+ [cytosol] + Menaquinol 8 [cytosol] + 0.5 O2 [cytosol] -> H2O [cytosol] + Menaquinone 8 [cytosol] + 2 H+ [periplasm]
   Genes: appC [b0978] and appB [b0979]

31. Formate Dehydrogenase (menaquinone-8) (periplasm)
   2 H+ [cytosol] + Menaquinone 8 [cytosol] + Formate [periplasm] -> Menaquinol 8 [cytosol] + CO2 [periplasm] + H+ [periplasm]
   Genes: (fdnG [b1474] and fdnH [b1475] and fdnI [b1476]) or (fdoI [b3892] and fdoH [b3893] and fdoG [b3894])

32. Dimethyl sulfoxide reductase (Menaquinol 8)
   Dimethyl sulfoxide + Menaquinol 8 -> Dimethyl sulfide + H2O + Menaquinone 8  (cytosol)
   Genes: (ynfE [b1587] and ynfF [b1588] and ynfG [b1589] and ynfH [b1590]) or (dmsA [b0894] and dmsB [b0895] and dmsC [b0896])

33. Glycerol-3-phosphate dehydrogenase (menaquinone-8)
   Glycerol 3-phosphate + Menaquinone 8 -> Dihydroxyacetone phosphate + Menaquinol 8  (cytosol)
   Genes: glpA [b2241] and glpB [b2242] and glpC [b2243]

34. Dimethyl sulfoxide reductase (Menaquinol 8) (periplasm)
   Menaquinol 8 [cytosol] + Dimethyl sulfoxide [periplasm] -> Menaquinone 8 [cytosol] + Dimethyl sulfide [periplasm] + H2O [periplasm]
   Genes: torZ [b1872] and torY [b1873]

35. Hydrogenase (menaquinone8: 2 protons) (periplasm)
   2 H+ [cytosol] + H2 [cytosol] + Menaquinone 8 [cytosol] -> Menaquinol 8 [cytosol] + 2 H+ [periplasm]
   Genes: (hyaA [b0972] and hyaB [b0973] and hyaC [b0974]) or (hybC [b2994] and hybB [b2995] and hybA [b2996] and hybO [b2997])

36. Nitrate reductase (Menaquinol-8) (periplasm)
   2 H+ [cytosol] + Menaquinol 8 [cytosol] + Nitrate [cytosol] -> H2O [cytosol] + Menaquinone 8 [cytosol] + Nitrite [cytosol] + 2 H+ [periplasm]
   Genes: (narV [b1465] and narW [b1466] and narY [b1467] and narZ [b1468]) or (narG [b1224] and narH [b1225] and narJ [b1226] and narI [b1227])

37. L-Lactate dehydrogenase (menaquinone), EC 1.1.2.3
   L-Lactate + Menaquinone 8 -> Menaquinol 8 + Pyruvate  (cytosol)
   Genes: lldD [b3605] or (ykgE [b0306] and ykgF [b0307] and ykgG [b0308])

38. Quinol monooxygenase (menaquinol 8)
   Menaquinol 8 + 2 O2 -> 2 H+ + Menaquinone 8 + 2 Superoxide anion  (cytosol)
   Genes: ygiN [b3029]

39. NADH dehydrogenase (menaquinone-8 & 0 protons)
   H+ + Menaquinone 8 + NADH -> Menaquinol 8 + NAD+  (cytosol)
   Genes: ndh [b1109]

40. Trimethylamine N-oxide reductase (menaquinol 8)
   H+ + Menaquinol 8 + Trimethylamine N-oxide -> H2O + Menaquinone 8 + Trimethylamine  (cytosol)
   Genes: (dmsA [b0894] and dmsB [b0895] and dmsC [b0896]) or (ynfE [b1587] and ynfF [b1588] and ynfG [b1589] and ynfH [b1590])

41. NADH dehydrogenase (menaquinone-8 & 3 protons) (periplasm), EC 1.6.5.3
   4 H+ [cytosol] + Menaquinone 8 [cytosol] + NADH [cytosol] -> Menaquinol 8 [cytosol] + NAD+ [cytosol] + 3 H+ [periplasm]
   Genes: nuoN [b2276] and nuoM [b2277] and nuoL [b2278] and nuoK [b2279] and nuoJ [b2280] and nuoI [b2281] and nuoH [b2282] and nuoG [b2283] and nuoF [b2284] and nuoE [b2285] and nuoC [b2286] and nuoB [b2287] and nuoA [b2288]

42. Trimethylamine N-oxide reductase (menaquinol 8) (periplasm)
   Menaquinol 8 [cytosol] + H+ [periplasm] + Trimethylamine N-oxide [periplasm] -> Menaquinone 8 [cytosol] + H2O [periplasm] + Trimethylamine [periplasm]
   Genes: (torC [b0996] and torA [b0997]) or (torZ [b1872] and torY [b1873])

43. NADPH Quinone Reductase (Menaquinone-8)
   H+ + Menaquinone 8 + NADPH -> Menaquinol 8 + NADP+  (cytosol)
   Genes: mdaB [b3028]

44. Dimethyl sulfoxide reductase (Demethylmenaquinol 8)
   2-Demethylmenaquinol 8 + Dimethyl sulfoxide -> 2-Demethylmenaquinone 8 + Dimethyl sulfide + H2O  (cytosol)
   Genes: dmsA [b0894] and dmsB [b0895] and dmsC [b0896]

45. Glycerol-3-phosphate dehydrogenase (demethylmenaquinone-8), EC 1.1.99.5
   2-Demethylmenaquinone 8 + Glycerol 3-phosphate -> 2-Demethylmenaquinol 8 + Dihydroxyacetone phosphate  (cytosol)
   Genes: glpA [b2241] and glpB [b2242] and glpC [b2243]

46. Dimethyl sulfoxide reductase (Demethylmenaquinol 8) (periplasm)
   2-Demethylmenaquinol 8 [cytosol] + Dimethyl sulfoxide [periplasm] -> 2-Demethylmenaquinone 8 [cytosol] + Dimethyl sulfide [periplasm] + H2O [periplasm]
   Genes: torZ [b1872] and torY [b1873]

47. Hydrogenase (Demethylmenaquinone-8: 2 protons) (periplasm), EC 1.18.99.1
   2-Demethylmenaquinone 8 [cytosol] + 2 H+ [cytosol] + H2 [cytosol] -> 2-Demethylmenaquinol 8 [cytosol] + 2 H+ [periplasm]
   Genes: (hyaA [b0972] and hyaB [b0973] and hyaC [b0974]) or (hybC [b2994] and hybB [b2995] and hybA [b2996] and hybO [b2997])

48. Trimethylamine N-oxide reductase (demethylmenaquinol 8)
   2-Demethylmenaquinol 8 + H+ + Trimethylamine N-oxide -> 2-Demethylmenaquinone 8 + H2O + Trimethylamine  (cytosol)
   Genes: dmsA [b0894] and dmsB [b0895] and dmsC [b0896]

49. NADH dehydrogenase (demethylmenaquinone-8 & 3 protons) (periplasm), EC 1.6.5.3
   2-Demethylmenaquinone 8 [cytosol] + 4 H+ [cytosol] + NADH [cytosol] -> 2-Demethylmenaquinol 8 [cytosol] + NAD+ [cytosol] + 3 H+ [periplasm]
   Genes: nuoN [b2276] and nuoM [b2277] and nuoL [b2278] and nuoK [b2279] and nuoJ [b2280] and nuoI [b2281] and nuoH [b2282] and nuoG [b2283] and nuoF [b2284] and nuoE [b2285] and nuoC [b2286] and nuoB [b2287] and nuoA [b2288]

50. Trimethylamine N-oxide reductase (demethylmenaquinol 8) (periplasm)
   2-Demethylmenaquinol 8 [cytosol] + H+ [periplasm] + Trimethylamine N-oxide [periplasm] -> 2-Demethylmenaquinone 8 [cytosol] + H2O [periplasm] + Trimethylamine [periplasm]
   Genes: (torC [b0996] and torA [b0997]) or (torZ [b1872] and torY [b1873])

51. NADH dehydrogenase (demethylmenaquinone-8 & 0 protons)
   2-Demethylmenaquinone 8 + H+ + NADH -> 2-Demethylmenaquinol 8 + NAD+  (cytosol)
   Genes: ndh [b1109]

52. NADPH Quinone Reductase (2-Demethylmenaquinone-8)
   2-Demethylmenaquinone 8 + H+ + NADPH -> 2-Demethylmenaquinol 8 + NADP+  (cytosol)
   Genes: mdaB [b3028]

Genes: atpF, atpE, atpB, atpC, atpD, atpG, atpA, atpH, atpI, caiB, caiC, caiD, appC, appB, cydA, cydB, cyoD, cyoC, cyoB, cyoA, ynfE, ynfF, ynfG, ynfH, dmsA, dmsB, dmsC, torZ, torY, fdoI, fdoH, fdoG, fdnG, fdnH, fdnI, glpA, glpB, glpC, glpD, gcd, yliI, hyaA, hyaB, hyaC, hybC, hybB, hybA, hybO, hycG, hycF, hycE, hycD, hycC, hycB, lldD, ykgE, ykgF, ykgG, dld, ndh, nuoN, nuoM, nuoL, nuoK, nuoJ, nuoI, nuoH, nuoG, nuoF, nuoE, nuoC, nuoB, nuoA, mdaB, sthA, pntB, pntA, narV, narW, narY, narZ, narG, narH, narJ, narI, nirB, nirD, poxB, ppk, ygiN, sdhC, sdhD, sdhA, sdhB, torC, torA, trxA, trxB, trxC